AGORA2 Staphylococcus aureus PPUKM 261 2009: Reactions with no subsystem
Organism: Staphylococcus aureus PPUKM 261 2009
15 reactions and 23 genes.

1. ATP synthase (four protons for one ATP), EC 3.6.3.14
   ADP [cytosol] + 4 proton [extracellular space] + hydrogenphosphate [cytosol] → ATP [cytosol] + Water [cytosol] + 3 proton [cytosol]
   Genes: C766_RS0111230 and C766_RS0111225 and unknown gene and C766_RS0111235 and unknown gene and C766_RS0111245 and unknown genes and C766_RS0111240
   MetaNetX MNXR81785

2. cytochrome oxidase bd (ubiquinol-8: 2 protons), EC 1.10.3.14
   2 proton [cytosol] + 0.5 O2 [cytosol] + Ubiquinol-8 [cytosol] → Water [cytosol] + 2 proton [extracellular space] + Ubiquinone-8 [cytosol]
   Genes: 1235275.3.1096_17.peg or 1235275.3.1097_19.peg
   MetaNetX MNXR55178

3. hydrogenase (ubiquinone-8: 2 protons), EC 1.12.99.6
   Hydrogen [cytosol] + 2 proton [cytosol] + Ubiquinone-8 [cytosol] → 2 proton [extracellular space] + Ubiquinol-8 [cytosol]
   Genes: unknown genes and C766_RS0105335 and unknown genes
   MetaNetX MNXR69266

4. NADH dehydrogenase (ubiquinone-8 ), EC 1.6.5.3
   proton + Nicotinamide adenine dinucleotide - reduced + Ubiquinone-8 → Nicotinamide adenine dinucleotide + Ubiquinol-8  (cytosol)
   Genes: (C766_RS0104610 or C766_RS0104595) or C766_RS0102505
   MetaNetX MNXR83430

5. Nitrate reductase (Ubiquinol-8), EC 1.7.99.4
   2 proton [cytosol] + Nitrate [cytosol] + Ubiquinol-8 [cytosol] → Water [cytosol] + 2 proton [extracellular space] + Nitrite [cytosol] + Ubiquinone-8 [cytosol]
   Genes: 1235275.3.2576_3.peg or 1235275.3.2577_4.peg or 1235275.3.2578_2.peg or 1235275.3.2579_1.peg or 1235275.3.2580_5.peg
   MetaNetX MNXR55771

6. nitrite Reductase (NADH), EC 1.7.1.15
   5 proton + 3 Nicotinamide adenine dinucleotide - reduced + Nitrite → 2 Water + 3 Nicotinamide adenine dinucleotide + Ammonium  (cytosol)
   Genes: 1235275.3.2582_52.peg or 1235275.3.2583_49.peg
   MetaNetX MNXR83471

7. Nitrite reductase (NADP), EC 1.7.1.4
   5 proton + 3 Nicotinamide adenine dinucleotide phosphate - reduced + Nitrite → 2 Water + 3 Nicotinamide adenine dinucleotide phosphate + Ammonium  (cytosol)
   Genes: 1235275.3.2582_52.peg or 1235275.3.2583_49.peg
   MetaNetX MNXR83472

8. Cytochrome oxidase, proton pump (Menaquinol), EC 1.10.3.12
   4 proton [cytosol] + Menaquinol 8 [cytosol] + 0.5 O2 [cytosol] → Water [cytosol] + 4 proton [extracellular space] + Menaquinone 8 [cytosol]
   Genes: 1235275.3.1068_10.peg or 1235275.3.1069_9.peg or 1235275.3.1070_11.peg or 1235275.3.1071_12.peg or 1235275.3.1072_12.peg

9. NADH dehydrogenase (menaquinone-8 & 0 protons), EC 1.6.5.3
   proton + Menaquinone 8 + Nicotinamide adenine dinucleotide - reduced → Menaquinol 8 + Nicotinamide adenine dinucleotide  (cytosol)
   Genes: (C766_RS0104595 or C766_RS0104610) or C766_RS0102505
   MetaNetX MNXR83428

10. cytochrome oxidase bd (menaquinol-8: 2 protons), EC 1.10.3.12
   2 proton [cytosol] + Menaquinol 8 [cytosol] + 0.5 O2 [cytosol] → Water [cytosol] + 2 proton [extracellular space] + Menaquinone 8 [cytosol]
   Genes: 1235275.3.1096_17.peg or 1235275.3.1097_19.peg
   MetaNetX MNXR68616

11. bio1
   0.0079397 10-Formyltetrahydrofolate + 0.0079397 2-Demethylmenaquinone 8 + 0.0079397 5-Methyltetrahydrofolate + 0.0079397 acyl carrier protein + 0.0018061 Peptidoglycan polymer (n subunits) + 0.0079397 Adenosylcobalamin + 0.0018061 Anteisoheptadecanoyllipoteichoic acid (n=24), linked, unsubstituted + 0.0018061 Anteisoheptadecanoyllipoteichoic acid (n=24), linked, N-acetyl-D-glucosamine + 0.0018061 Anteisoheptadecanoyllipoteichoic acid (n=24), linked, D-alanine substituted + 0.0018061 Anteisoheptadecanoyllipoteichoic acid (n=24), linked, glucose substituted + 0.26756 L-alanine + 0.0079397 S-Adenosyl-L-methionine + 0.1934 L-arginine + 0.14833 L-asparagine + 0.14833 L-aspartate + 41.2914 ATP + 0.0079397 calcium(2+) + 0.0079397 Chloride + 0.0085871 cardiolipin (tetraoctadecanoyl, n-C18:0) + 0.0085871 cardiolipin (14-methyl-hexadecanoyl, anteiso-C17) + 0.0085871 cardiolipin (15-methyl-hexadecanoyl, iso-C17) + 0.0079397 Coenzyme A + 0.0079397 Co2+ + 0.026124 CTP + 0.0079397 Cu2+ + 0.056954 L-cysteine + 0.02686 dCTP + 0.02686 dGTP + DNA replication + 0.0079397 Flavin adenine dinucleotide oxidized + 0.0079397 Fe2+ + 0.0079397 Fe3+ + 0.261 L-glutamine + 0.261 L-glutamate + 0.40933 Glycine + 0.0018061 glycerol teichoic acid (n=45), linked, unsubstituted + 0.0018061 glycerol teichoic acid (n=45), linked, D-ala substituted + 0.0018061 glycerol teichoic acid (n=45), linked, glucose substituted + 0.0079397 Reduced glutathione + 0.042403 GTP + 41.257 proton + 0.081948 L-histidine + 0.0018061 Isoheptadecanoyllipoteichoic acid (n=24), linked, unsubstituted + 0.0018061 Isoheptadecanoyllipoteichoic acid (n=24), linked, N-acetyl-D-glucosamine + 0.0018061 Isoheptadecanoyllipoteichoic acid (n=24), linked, D-alanine substituted + 0.0018061 Isoheptadecanoyllipoteichoic acid (n=24), linked, glucose substituted + 0.27043 L-isoleucine + 0.0079397 potassium + 0.34746 L-leucine + 0.3237 L-lysine + 0.1135 L-methionine + 0.0079397 magnesium + 0.0079397 Mn2+ + 0.0079397 Menaquinone 8 + 0.0079397 Nicotinamide adenine dinucleotide + 0.0079397 Nicotinamide adenine dinucleotide phosphate + 0.0085871 phosphatidylethanolamine (dioctadecanoyl, n-C18:0) + 0.0085871 Phosphatidylethanolamine (14-methyl-hexadecanoyl, anteiso-C17) + 0.0085871 Phosphatidylethanolamine (15-methyl-hexadecanoyl, iso-C17) + 0.0085871 Phosphatidylglycerol (dioctadecanoyl, n-C18:0) + 0.0085871 Phosphatidylglycerol (14-methyl-hexadecanoyl, anteiso-C17) + 0.0085871 Phosphatidylglycerol (15-methyl-hexadecanoyl, iso-C17) + 0.17619 L-phenylalanine + 0.0079397 Protoheme + 0.16103 L-proline + Protein biosynthesis + 0.0079397 Putrescine + 0.0079397 Pyridoxal 5-phosphate + 0.0079397 Ubiquinone-8 + 0.0079397 Riboflavin + RNA transcription + 0.21675 L-serine + 0.0079397 Siroheme + 0.0079397 sulfate + 0.0079397 Spermidine + 0.0018061 Stearoyllipoteichoic acid (n=24), linked, unsubstituted + 0.0018061 Stearoyllipoteichoic acid (n=24), linked, N-acetyl-D-glucosamine + 0.0018061 Stearoyllipoteichoic acid (n=24), linked, D-alanine substituted + 0.0018061 Stearoyllipoteichoic acid (n=24), linked, glucose substituted + 0.0018061 minor teichoic acid (acetylgalactosamine glucose phosphate, n=30) + 0.001806 teichuronic acid (GlcA + GalNac, 45 repeating unit) + 0.0079397 5,6,7,8-Tetrahydrofolate + 0.0079397 Thiamine diphosphate + 0.18684 L-threonine + 0.054496 L-tryptophan + 0.11104 L-tyrosine + 0.0018061 Undecaprenyl diphosphate + 0.001806 UDP-D-glucuronate + 0.028225 UTP + 0.30772 L-valine + 0.0079397 Zinc → 0.0072242 Peptidoglycan polymer (n-1 subunits) + 41.257 ADP + 0.0079397 apoprotein + Produced biomass + 0.0079397 Cobinamide + 0.0079397 5,6-Dimethylbenzimidazole + 45.354 Water + 41.2491 hydrogenphosphate + 0.18487 Diphosphate  (cytosol)

12. Nitrate reductase (Menaquinol-8), EC 1.7.99.4
   2 proton [cytosol] + Menaquinol 8 [cytosol] + Nitrate [cytosol] → Water [cytosol] + 2 proton [extracellular space] + Menaquinone 8 [cytosol] + Nitrite [cytosol]
   Genes: 1235275.3.2576_3.peg or 1235275.3.2577_4.peg or 1235275.3.2578_2.peg or 1235275.3.2579_1.peg or 1235275.3.2580_5.peg
   MetaNetX MNXR69545

13. Trimethylamine N-oxide reductase (menaquinol 8), EC 1.6.6.9
   proton + Menaquinol 8 + Trimethylamine N-oxide → Water + Menaquinone 8 + trimethylamine  (cytosol)
   MetaNetX MNXR26708

14. NADH dehydrogenase (demethylmenaquinone-8 & 0 protons), EC 1.6.5.3
   2-Demethylmenaquinone 8 + proton + Nicotinamide adenine dinucleotide - reduced → 2-Demethylmenaquinol 8 + Nicotinamide adenine dinucleotide  (cytosol)
   Genes: (C766_RS0104595 or C766_RS0104610) or C766_RS0102505
   MetaNetX MNXR26765

15. Trimethylamine N-oxide reductase (demethylmenaquinol 8), EC 1.6.6.9
   2-Demethylmenaquinol 8 + proton + Trimethylamine N-oxide → 2-Demethylmenaquinone 8 + Water + trimethylamine  (cytosol)
   MetaNetX MNXR26771

Genes: C766_RS0111230, C766_RS0111225, C766_RS0111235, C766_RS0111245, C766_RS0111240, 1235275.3.1068_10.peg, 1235275.3.1069_9.peg, 1235275.3.1070_11.peg, 1235275.3.1071_12.peg, 1235275.3.1072_12.peg, 1235275.3.1096_17.peg, 1235275.3.1097_19.peg, C766_RS0105335, C766_RS0104595, C766_RS0104610, C766_RS0102505, 1235275.3.2576_3.peg, 1235275.3.2577_4.peg, 1235275.3.2578_2.peg, 1235275.3.2579_1.peg, 1235275.3.2580_5.peg, 1235275.3.2582_52.peg, 1235275.3.2583_49.peg